Cardiolipin Biosynthesis CL(18:1(9Z)/20:4(5Z,8Z,11Z,14Z)/16:0/20:2(11Z,14Z)) (SMP0654406)

Organism: Rattus norvegicus
Category: Metabolite Pathway / Metabolic
Propagated by homology from SMP0215557

Summary
Cardiolipin (CL) is an important component of the inner mitochondrial membrane where it constitutes about 20% of the total lipid composition. It is essential for the optimal function of numerous enzymes that are involved in mitochondrial energy metabolism (Wikipedia). Cardiolipin biosynthesis occurs mainly in the mitochondria, but there also exists an alternative synthesis route for CDP-diacylglycerol that takes place in the endoplasmic reticulum. This second route may supplement this pathway. All membrane-localized enzymes are coloured dark green in the image. First, dihydroxyacetone phosphate (or glycerone phosphate) from glycolysis is used by the cytosolic enzyme glycerol-3-phosphate dehydrogenase [NAD(+)] to synthesize sn-glycerol 3-phosphate. Second, the mitochondrial outer membrane enzyme glycerol-3-phosphate acyltransferase esterifies an acyl-group to the sn-1 position of sn-glycerol 3-phosphate to form 1-acyl-sn-glycerol 3-phosphate (lysophosphatidic acid or LPA). Third, the enzyme 1-acyl-sn-glycerol-3-phosphate acyltransferase converts LPA into phosphatidic acid (PA or 1,2-diacyl-sn-glycerol 3-phosphate) by esterifying an acyl-group to the sn-2 position of the glycerol backbone. PA is then transferred to the inner mitochondrial membrane to continue cardiolipin synthesis. Fourth, magnesium-dependent phosphatidate cytidylyltransferase catalyzes the conversion of PA into CDP-diacylglycerol. Fifth, CDP-diacylglycerol--glycerol-3-phosphate 3-phosphatidyltransferase synthesizes phosphatidylglycerophosphate (PGP). Sixth, phosphatidylglycerophosphatase and protein-tyrosine phosphatase dephosphorylates PGP to form phosphatidylglycerol (PG). Last, cardiolipin synthase catalyzes the synthesis of cardiolipin by transferring a phosphatidyl group from a second CDP-diacylglycerol to PG. It requires a divalent metal cation cofactor.

References
PMID 15057822, PMID 22673903, PMID 15489334, PMID 15632090